Enterobacter-Hormaechei (paromita98/RECONSTRUCTION-OF-GENOME-SCALE-METABOLIC-MODEL): phosphatidylcholine biosynthesis IV
Organism: Enterobacter hormaechei
3 reactions and 1 gene.

1. S-Adenosyl-L-methionine:ethanolamine-phosphate N-methyltransferase, EC 2.1.1.103
   S-Adenosyl-L-methionine + Phosphoethanolamine ⇌ H+ + S-Adenosyl-homocysteine + N-Methylethanolamine phosphate  (cytosol)
   Genes: NZ_CP035385_1_3608086_3607361

2. S-Adenosyl-L-methionine:phosphodimethylethanolamine N-methyltransferase, EC 2.1.1.103
   H+ + S-Adenosyl-homocysteine + Phosphocholine → S-Adenosyl-L-methionine + Phosphodimethylethanolamine  (cytosol)
   Genes: NZ_CP035385_1_3608086_3607361

3. S-Adenosyl-L-methionine:methylethanolamine phosphate N-methyltransferase, EC 2.1.1.103
   S-Adenosyl-L-methionine + N-Methylethanolamine phosphate → H+ + S-Adenosyl-homocysteine + Phosphodimethylethanolamine  (cytosol)
   Genes: NZ_CP035385_1_3608086_3607361